# De Novo Triacylglycerol Biosynthesis TG(14:0/24:1(15Z)/20:0) (SMP0151200, PW152869)

Organism: Bos taurus
Category: Metabolite Pathway / Metabolic
Propagated by homology from SMP0016576

## Description
A triglyceride (TG, triacylglycerol, TAG, or triacylglyceride) is an ester derived from glycerol and three fatty acids. Triglycerides are the main constituents of body fat in humans and other animals, as well as vegetable fat. They are also present in the blood to enable the bidirectional transference of adipose fat and blood glucose from the liver, and are a major component of human skin oils. (Wikipedia) De novo biosynthesis of triglycerides is also known as the phosphatidic acid pathway, and it is mainly associated with the liver and adipose tissue. All membrane-localized enzymes are coloured dark green in the image. First, dihydroxyacetone phosphate (or glycerone phosphate) from glycolysis is used by the cytosolic enzyme glycerol-3-phosphate dehydrogenase [NAD(+)] to synthesize sn-glycerol 3-phosphate. Second, the mitochondrial outer membrane enzyme glycerol-3-phosphate acyltransferase esterifies an acyl-group to the sn-1 position of sn-glycerol 3-phosphate to form 1-acyl-sn-glycerol 3-phosphate (lysophosphatidic acid or LPA). The next three steps are localized to the endoplasmic reticulum membrane. The enzyme 1-acyl-sn-glycerol-3-phosphate acyltransferase converts LPA into phosphatidic acid (1,2-diacyl-sn-glycerol 3-phosphate) by esterifying an acyl-group to the sn-2 position of the glycerol backbone. Next, magnesium-dependent phosphatidate phosphatase catalyzes the conversion of phosphatidic acid into diacylglycerol. Last, the enzyme diacylglycerol O-acyltransferase synthesizes triacylglycerol from diacylglycerol and a fatty acyl-CoA.

## Proteins
Glycerol-3-phosphate dehydrogenase [NAD(+)], cytoplasmic (GPD1, Q5EA88)

## Metabolites
Coenzyme A; DG(14:0/24:1(15Z)/0:0); Dihydroxyacetone phosphate; Eicosanoyl-CoA; Glycerol 3-phosphate; Hydrogen Ion; LysoPA(14:0/0:0); NAD; NADH; Nervonoyl-CoA; PA(14:0/24:1(15Z)); Phosphate; Tetradecanoyl-CoA ; TG(14:0/24:1(15Z)/20:0); Water

## Reactions among these elements
1. Dihydroxyacetone phosphate + NADH => Glycerol 3-phosphate + NAD; catalysed by Glycerol-3-phosphate dehydrogenase [NAD(+)], cytoplasmic (GPD1)
2. Tetradecanoyl-CoA  + Glycerol 3-phosphate => Coenzyme A + LysoPA(14:0/0:0); catalysed by Glycerol-3-phosphate acyltransferase (GNPAT), glycerol-3-phosphate acyltransferase
3. LysoPA(14:0/0:0) + Nervonoyl-CoA => Coenzyme A + PA(14:0/24:1(15Z)); catalysed by 1-Acyl-sn-glycerol-3-phosphate acyltransferase (AGPAT1)
4. PA(14:0/24:1(15Z)) + Water => DG(14:0/24:1(15Z)/0:0) + Phosphate; catalysed by Phosphatidate phosphatase
5. DG(14:0/24:1(15Z)/0:0) + Eicosanoyl-CoA => TG(14:0/24:1(15Z)/20:0) + Coenzyme A; catalysed by Diacylglycerol O-acyltransferase

## References
PMID 16305752, PMID 16276094, PMID 11860120, PMID 19393038, PMID 11827942, PMID 12077321